SRR9220567.asm1 (Gibbons-Lab/2021_microbiome_course_data): Phenylalanine metabolism
Organism: an organism or community that the file does not name
3 reactions and 7 genes.
The model file names no subsystems; reactions are grouped by the subsystem or pathway that their identifiers have in BiGG, VMH, KEGG or MetaCyc, so a group may be only a fragment of its pathway.

reaction | equation | compartment | EC | gene rule | PMID
PEAMNO: Phenethylamine oxidase | H2O + O2 + Phenethylamine -> Hydrogen peroxide + Ammonium + Phenylacetaldehyde | cytosol | 1.4.3.21, 1.4.3.22, 1.4.3.4, 1.4.3.6 | k141_429_12 | -
PHACOAOR: Phenylacetyl-CoA oxygenase/reductase | Hydrogen + O2 + Phenylacetyl-CoA -> 1,2-Dihydroxy-1,2-dihydrophenylacetyl-CoA | cytosol | - | k141_429_10 and k141_429_6 and k141_429_7 and k141_429_8 and k141_429_9 | -
PHET: D Amino acid dehydrogenase  phe D | Flavin adenine dinucleotide oxidized + H2O + D-phenylalanine + 2 H+ -> Flavin adenine dinucleotide reduced + Ammonium + Phenylpyruvate | cytosol | - | k141_524_29 | -